One subsystem of AGORA2 Butyricimonas virosa ERR2221144, a genome-scale metabolic model of Butyricimonas virosa ERR2221144, version 2.01: 92 reactions and 102 genes.

reaction | equation | compartment | EC | gene rule | PMID
Demand for ATP, Cytosolic | ATP + H2O => ADP + H+ + phosphate | cytosol | - | - | -
DNA replication | => DNA replication | cytosol | - | ERR2221144.contigs.RAST.CDS.1117 and ERR2221144.contigs.RAST.CDS.891 and ERR2221144.contigs.RAST.CDS.1107 and ERR2221144.contigs.RAST.CDS.3196 and ERR2221144.contigs.RAST.CDS.722 and ERR2221144.contigs.RAST.CDS.3104 and ERR2221144.contigs.RAST.CDS.1769 and ERR2221144.contigs.RAST.CDS.2741 and ERR2221144.contigs.RAST.CDS.721 and ERR2221144.contigs.RAST.CDS.3278 and unknown gene and ERR2221144.contigs.RAST.CDS.656 and unknown genes and (ERR2221144.contigs.RAST.CDS.3045 or ERR2221144.contigs.RAST.CDS.3425 or ERR2221144.contigs.RAST.CDS.2735 or ERR2221144.contigs.RAST.CDS.3428 or ERR2221144.contigs.RAST.CDS.2017) and (ERR2221144.contigs.RAST.CDS.3060 or ERR2221144.contigs.RAST.CDS.2628) and unknown gene and ERR2221144.contigs.RAST.CDS.216 and ERR2221144.contigs.RAST.CDS.2008 and ERR2221144.contigs.RAST.CDS.2513 and unknown genes | -
Protein biosynthesis | => Protein biosynthesis | cytosol | - | ERR2221144.contigs.RAST.CDS.1656 and ERR2221144.contigs.RAST.CDS.3107 and ERR2221144.contigs.RAST.CDS.680 and ERR2221144.contigs.RAST.CDS.1513 and ERR2221144.contigs.RAST.CDS.3105 and ERR2221144.contigs.RAST.CDS.1511 and ERR2221144.contigs.RAST.CDS.265 and ERR2221144.contigs.RAST.CDS.1529 and ERR2221144.contigs.RAST.CDS.3182 and ERR2221144.contigs.RAST.CDS.1429 and ERR2221144.contigs.RAST.CDS.1520 and ERR2221144.contigs.RAST.CDS.2805 and ERR2221144.contigs.RAST.CDS.1508 and ERR2221144.contigs.RAST.CDS.3191 and ERR2221144.contigs.RAST.CDS.1533 and ERR2221144.contigs.RAST.CDS.1510 and ERR2221144.contigs.RAST.CDS.3955 and ERR2221144.contigs.RAST.CDS.1517 and ERR2221144.contigs.RAST.CDS.1515 and ERR2221144.contigs.RAST.CDS.2394 and ERR2221144.contigs.RAST.CDS.1665 and ERR2221144.contigs.RAST.CDS.2350 and unknown genes and ERR2221144.contigs.RAST.CDS.2575 and ERR2221144.contigs.RAST.CDS.2806 and ERR2221144.contigs.RAST.CDS.1522 and ERR2221144.contigs.RAST.CDS.1762 and ERR2221144.contigs.RAST.CDS.3978 and ERR2221144.contigs.RAST.CDS.3714 and ERR2221144.contigs.RAST.CDS.2389 and ERR2221144.contigs.RAST.CDS.2820 and ERR2221144.contigs.RAST.CDS.1509 and ERR2221144.contigs.RAST.CDS.1502 and ERR2221144.contigs.RAST.CDS.1507 and ERR2221144.contigs.RAST.CDS.2549 and ERR2221144.contigs.RAST.CDS.2928 and ERR2221144.contigs.RAST.CDS.2576 and ERR2221144.contigs.RAST.CDS.1506 and ERR2221144.contigs.RAST.CDS.3954 and ERR2221144.contigs.RAST.CDS.2818 and ERR2221144.contigs.RAST.CDS.1518 and ERR2221144.contigs.RAST.CDS.1521 and ERR2221144.contigs.RAST.CDS.425 and unknown gene and ERR2221144.contigs.RAST.CDS.1531 and ERR2221144.contigs.RAST.CDS.1512 and ERR2221144.contigs.RAST.CDS.1760 and ERR2221144.contigs.RAST.CDS.2677 and ERR2221144.contigs.RAST.CDS.1504 and ERR2221144.contigs.RAST.CDS.652 and ERR2221144.contigs.RAST.CDS.1538 and ERR2221144.contigs.RAST.CDS.3949 and ERR2221144.contigs.RAST.CDS.1519 and ERR2221144.contigs.RAST.CDS.2807 and ERR2221144.contigs.RAST.CDS.1505 and ERR2221144.contigs.RAST.CDS.2175 and ERR2221144.contigs.RAST.CDS.3911 and ERR2221144.contigs.RAST.CDS.1514 and ERR2221144.contigs.RAST.CDS.1674 and unknown gene and ERR2221144.contigs.RAST.CDS.1501 and ERR2221144.contigs.RAST.CDS.1673 and ERR2221144.contigs.RAST.CDS.1530 and ERR2221144.contigs.RAST.CDS.1524 and unknown gene and ERR2221144.contigs.RAST.CDS.1523 and ERR2221144.contigs.RAST.CDS.2817 and ERR2221144.contigs.RAST.CDS.1516 and ERR2221144.contigs.RAST.CDS.2365 and unknown gene and ERR2221144.contigs.RAST.CDS.2418 and ERR2221144.contigs.RAST.CDS.3956 and ERR2221144.contigs.RAST.CDS.1672 and ERR2221144.contigs.RAST.CDS.759 and ERR2221144.contigs.RAST.CDS.1761 and ERR2221144.contigs.RAST.CDS.1528 | -
RNA transcription | => RNA transcription | cytosol | - | ERR2221144.contigs.RAST.CDS.3611 and ERR2221144.contigs.RAST.CDS.1377 and ERR2221144.contigs.RAST.CDS.955 and unknown genes and ERR2221144.contigs.RAST.CDS.1675 and ERR2221144.contigs.RAST.CDS.1676 and (ERR2221144.contigs.RAST.CDS.2301 or ERR2221144.contigs.RAST.CDS.1968) and unknown gene and ERR2221144.contigs.RAST.CDS.2799 and unknown gene and ERR2221144.contigs.RAST.CDS.1532 and ERR2221144.contigs.RAST.CDS.281 | -
Boundary reactions, cytosol, leaves the system: 4-Hydroxy-benzyl alcohol; 5-deoxyribose.
Boundary reactions, cytosol, both ways: 4,5-dihydroxy-2,3-pentanedione; Produced biomass.
Boundary reactions, extracellular space, both ways: meso-2,6-Diaminoheptanedioate; Acetate; Adenosylcobalamin; D-alanine; L-alanine; L-alanyl-L-aspartate; L-alanyl-L-glutamine; L-alanyl-L-glutamate; L-alanylglycine; L-alanyl-L-histidine; L-alanyl-L-leucine; L-alanyl-L-threonine; Butyrate; calcium(2+); Cob(I)alamin; Cob(II)alamin; Cadmium; L-cysteinylglycine; Chloride; Carbon dioxide; Co2+; chromate; Cu2+; Fe2+; Fe3+; Fumarate; glycolaldehyde; D-glucose; L-glutamate; Glycyl-L-asparagine; Glycyl-L-aspartate; Glycerol; Glycerol 3-phosphate; Gly-Cys; Glycyl-L-glutamine; Glycyl-L-glutamate; Glycylleucine; Glycyl-L-methionine; Glycylphenylalanine; Glycylproline; Glycyl-L-tyrosine; proton; Hydrogen; Water; Hg2+; Hypoxanthine; L-isoleucine; Indole; Isobutyrate, 2-Methylpropanoate; potassium; L-lactate; L-leucine; D-Mannose; L-methionine; L-methionyl-L-alanine; magnesium; Mn2+; Menaquinone 7; Sodium; Ammonium; O2; octadecanoate (n-C18:0); Ornithine; Lead; L-phenylalanine; Protoheme; hydrogenphosphate; (R)-Pantothenate; Propionate; Diphosphate; L-serine; Siroheme; sulfate; Spermidine; Succinate; L-threonine; L-tryptophan; tetradecanoate (n-C14:0); L-tyrosine; uracil; Urea; L-valine; Xanthine; Zinc.

Subsystem: Exchange/demand reaction